Pathway: Metabolic pathways - Meiothermus ruber DSM 1279 (part 6 of 7)
KEGG pathway mre01100
Organism: Meiothermus ruber DSM 1279 (Prokaryotes > Bacteria > Deinococcota > Meiothermus)
Genes are placed on KEGG's reference pathway by orthology. The organism may not use every step.

Further reactions:
* Thiosulfate <=> Sulfite. Thiosulfate + Cyanide ion <=> Sulfite + Thiocyanate (R01931, EC 2.8.1.1). Catalysed by thiosulfate/3-mercaptopyruvate sulfurtransferase: K649_00490, K649_04240, K649_07485; thiosulfate sulfurtransferase: K649_07120.
* Adenosine <=> Adenine. Adenosine + Orthophosphate <=> Adenine + alpha-D-Ribose 1-phosphate (R01561, EC 2.4.2.1). Catalysed by purine-nucleoside phosphorylase: K649_14045; purine-nucleoside phosphorylase: deoD; purine-nucleoside/S-methyl-5'-thioadenosine phosphorylase / adenosine deaminase: K649_04375.
* AMP <=> Adenine. AMP + Diphosphate <=> Adenine + 5-Phospho-alpha-D-ribose 1-diphosphate (R00190, EC 2.4.2.7). Catalysed by adenine phosphoribosyltransferase: K649_03120, K649_03125.
* P1,P4-Bis(5'-adenosyl)tetraphosphate <=> ATP. P1,P4-Bis(5'-adenosyl)tetraphosphate + H2O <=> ATP + AMP (R00184, EC 3.6.1.61). Catalysed by diadenosine hexaphosphate hydrolase (ATP-forming): K649_14515.
* ATP <=> 3',5'-Cyclic AMP. ATP <=> 3',5'-Cyclic AMP + Diphosphate (R00089, EC 4.6.1.1). Catalysed by adenylate cyclase: K649_08970.
* dATP <=> dADP. dATP + Pyruvate <=> dADP + Phosphoenolpyruvate (R01138, EC 2.7.1.40). Catalysed by pyruvate kinase: K649_07210.
* dADP <=> dAMP. ATP + dAMP <=> ADP + dADP (R01547, EC 2.7.4.3). Catalysed by adenylate kinase: K649_09550.
* dAMP <=> Deoxyadenosine. dAMP + H2O <=> Deoxyadenosine + Orthophosphate (R02088, EC 3.1.3.5). Catalysed by 5'/3'-nucleotidase: surE, K649_05665; 5'-nucleotidase / UDP-sugar diphosphatase: K649_09310.
* Deoxyadenosine <=> Adenine. Deoxyadenosine + Orthophosphate <=> Adenine + 2-Deoxy-D-ribose 1-phosphate (R02557, EC 2.4.2.1). Catalysed by purine-nucleoside phosphorylase: K649_14045; purine-nucleoside phosphorylase: deoD.
* dAMP <=> Deoxyadenosine. ATP + Deoxyadenosine <=> ADP + dAMP (R02089, EC 2.7.1.76). Catalysed by deoxyadenosine/deoxycytidine kinase: K649_09620.
* Sulfite <=> Sulfate. Sulfite + Oxygen + H2O <=> Sulfate + Hydrogen peroxide (R00533, EC 1.8.3.1). Catalysed by sulfite oxidase: K649_01785.
* S-Methyl-5-thio-D-ribulose 1-phosphate <=> S-Methyl-1-thio-D-xylulose 5-phosphate (R12718, EC 5.3.3.23). Catalysed by S-methyl-5-thioribulose 1-phosphate isomerase: K649_04150.
* S-Methyl-1-thio-D-xylulose 5-phosphate <=> 1-Deoxy-D-xylulose 5-phosphate. S-Methyl-1-thio-D-xylulose 5-phosphate + Glutathione <=> 1-Deoxy-D-xylulose 5-phosphate + S-(Methylsulfanyl)glutathione (R12946, EC 2.8.4.6). Catalysed by S-methyl-1-thioxylulose 5-phosphate methylthiotransferase: K649_04145.
* Cob(I)yrinate a,c diamide <=> Adenosyl cobyrinate a,c diamide. Cob(I)yrinate a,c diamide + ATP <=> Adenosyl cobyrinate a,c diamide + Triphosphate (R05220, EC 2.5.1.17). Catalysed by cob(I)alamin adenosyltransferase: K649_10070.
* 1-(5'-Phosphoribosyl)-5-amino-4-imidazolecarboxamide <=> 5-Amino-4-imidazolecarboxyamide. 1-(5'-Phosphoribosyl)-5-amino-4-imidazolecarboxamide + Diphosphate <=> 5-Amino-4-imidazolecarboxyamide + 5-Phospho-alpha-D-ribose 1-diphosphate (R04378, EC 2.4.2.7). Catalysed by adenine phosphoribosyltransferase: K649_03120, K649_03125.
* Hypoxanthine <=> Adenine. Adenine + H2O <=> Hypoxanthine + Ammonia (R01244, EC 3.5.4.2). Catalysed by adenine deaminase: K649_15260.
* Hypoxanthine <=> Deoxyinosine. Deoxyinosine + Orthophosphate <=> Hypoxanthine + 2-Deoxy-D-ribose 1-phosphate (R02748, EC 2.4.2.1). Catalysed by purine-nucleoside phosphorylase: K649_14045; purine-nucleoside phosphorylase: deoD.
* IMP <=> Hypoxanthine. IMP + Diphosphate <=> Hypoxanthine + 5-Phospho-alpha-D-ribose 1-diphosphate (R01132, EC 2.4.2.8). Catalysed by hypoxanthine phosphoribosyltransferase: K649_08775.
* Dimethylallyl diphosphate <=> tRNA containing 6-isopentenyladenosine. Dimethylallyl diphosphate + tRNA adenine <=> Diphosphate + tRNA containing 6-isopentenyladenosine (R01122, EC 2.5.1.75). Catalysed by tRNA dimethylallyltransferase: miaA (K649_06435).
* 3-Methyl-2-oxobutanoic acid <=> [Dihydrolipoyllysine-residue (2-methylpropanoyl)transferase] S-(2-methylpropanoyl)dihydrolipoyllysine. 3-Methyl-2-oxobutanoic acid + Enzyme N6-(lipoyl)lysine <=> [Dihydrolipoyllysine-residue (2-methylpropanoyl)transferase] S-(2-methylpropanoyl)dihydrolipoyllysine + CO2 (R01701, EC 1.2.4.4). Catalysed by 2-oxoisovalerate dehydrogenase E1 component subunit alpha: K649_10930; 2-oxoisovalerate dehydrogenase E1 component subunit beta: K649_10925.
* 2-Oxobutanoate <=> 2-(alpha-Hydroxypropyl)thiamine diphosphate. 2-Oxobutanoate + Thiamin diphosphate <=> 2-(alpha-Hydroxypropyl)thiamine diphosphate + CO2 (R10996, EC 1.2.4.4). Catalysed by 2-oxoisovalerate dehydrogenase E1 component subunit alpha: K649_10930; 2-oxoisovalerate dehydrogenase E1 component subunit beta: K649_10925.
* 2-(alpha-Hydroxypropyl)thiamine diphosphate <=> Enzyme N6-(S-propyldihydrolipoyl)lysine. 2-(alpha-Hydroxypropyl)thiamine diphosphate + Enzyme N6-(lipoyl)lysine <=> Enzyme N6-(S-propyldihydrolipoyl)lysine + Thiamin diphosphate (R10997, EC 1.2.4.4). Catalysed by 2-oxoisovalerate dehydrogenase E1 component subunit alpha: K649_10930; 2-oxoisovalerate dehydrogenase E1 component subunit beta: K649_10925.
* (S)-3-Methyl-2-oxopentanoic acid <=> [Dihydrolipoyllysine-residue (2-methylpropanoyl)transferase] S-(2-methylbutanoyl)dihydrolipoyllysine. (S)-3-Methyl-2-oxopentanoic acid + Enzyme N6-(lipoyl)lysine <=> [Dihydrolipoyllysine-residue (2-methylpropanoyl)transferase] S-(2-methylbutanoyl)dihydrolipoyllysine + CO2 (R04225, EC 1.2.4.4). Catalysed by 2-oxoisovalerate dehydrogenase E1 component subunit alpha: K649_10930; 2-oxoisovalerate dehydrogenase E1 component subunit beta: K649_10925.
* (S)-2-Methylbutanoyl-CoA <=> [Dihydrolipoyllysine-residue (2-methylpropanoyl)transferase] S-(2-methylbutanoyl)dihydrolipoyllysine. (S)-2-Methylbutanoyl-CoA + Enzyme N6-(dihydrolipoyl)lysine <=> CoA + [Dihydrolipoyllysine-residue (2-methylpropanoyl)transferase] S-(2-methylbutanoyl)dihydrolipoyllysine (R03174, EC 2.3.1.168). Catalysed by 2-oxoisovalerate dehydrogenase E2 component (dihydrolipoyl transacylase): K649_10920.
* alpha-D-Glucose <=> D-Fructose (R00878, EC 5.3.1.5). Catalysed by xylose isomerase: K649_03170.
* D-Fructose <=> D-Fructose 6-phosphate. ATP + D-Fructose <=> ADP + D-Fructose 6-phosphate (R00760, EC 2.7.1.4). Catalysed by fructokinase: K649_03435, K649_10705.
* D-Fructose 1-phosphate <=> Glycerone phosphate. D-Fructose 1-phosphate <=> Glycerone phosphate + D-Glyceraldehyde (R02568, EC 4.1.2.13). Catalysed by fructose-bisphosphate aldolase, class II: K649_06040, K649_08160; fructose-bisphosphate aldolase, class I: K649_06045.
* D-Fructose 1-phosphate <=> D-Fructose 1,6-bisphosphate. ATP + D-Fructose 1-phosphate <=> ADP + D-Fructose 1,6-bisphosphate (R13203, EC 2.7.1.56). Catalysed by 1-phosphofructokinase: K649_06000.
* alpha-D-Glucose <=> beta-D-Glucose (R01602, EC 5.1.3.3). Catalysed by aldose 1-epimerase: K649_14635.
* beta-D-Glucose <=> beta-D-Glucose 6-phosphate. ATP + beta-D-Glucose <=> ADP + beta-D-Glucose 6-phosphate (R01600, EC 2.7.1.2). Catalysed by glucokinase: K649_02090.
* CTP <=> CMP. CTP + H2O <=> CMP + Diphosphate (R00515, EC 3.6.1.-). Catalysed by nucleoside triphosphate pyrophosphatase: K649_11345.
* CMP <=> Cytidine. CMP + H2O <=> Cytidine + Orthophosphate (R00511, EC 3.1.3.5). Catalysed by 5'/3'-nucleotidase: surE, K649_05665; 5'-nucleotidase / UDP-sugar diphosphatase: K649_09310.
* Cytidine <=> Uridine. Cytidine + H2O <=> Uridine + Ammonia (R01878, EC 3.5.4.5). Catalysed by cytidine deaminase: K649_13385.
* Uracil <=> Pseudouridine 5'-phosphate. Uracil + D-Ribose 5-phosphate <=> Pseudouridine 5'-phosphate + H2O (R01055, EC 4.2.1.70). Catalysed by pseudouridylate synthase: K649_04970.
* CMP <=> Cytidine. ATP + Cytidine <=> ADP + CMP (R00513, EC 2.7.1.48). Catalysed by uridine kinase: K649_10710.
* CMP <=> Cytidine. UTP + Cytidine <=> UDP + CMP (R00516). Catalysed by uridine kinase: K649_10710.
* CMP <=> Cytidine. GTP + Cytidine <=> GDP + CMP (R00517, EC 2.7.1.48). Catalysed by uridine kinase: K649_10710.
* CMP <=> Cytidine. dATP + Cytidine <=> dADP + CMP (R01548). Catalysed by uridine kinase: K649_10710.
* CMP <=> Cytidine. dGTP + Cytidine <=> dGDP + CMP (R02091). Catalysed by uridine kinase: K649_10710.
* CMP <=> Cytidine. dCTP + Cytidine <=> dCDP + CMP (R02371). Catalysed by uridine kinase: K649_10710.
* CMP <=> Cytidine. dUTP + Cytidine <=> dUDP + CMP (R02372). Catalysed by uridine kinase: K649_10710.
* CDP <=> CMP. ATP + CMP <=> ADP + CDP (R00512, EC 2.7.4.25). Catalysed by CMP/dCMP kinase: K649_02015.
* dCTP <=> dUTP. dCTP + H2O <=> dUTP + Ammonia (R02325, EC 3.5.4.13). Catalysed by dCTP deaminase: dcd (K649_08365).
* dUDP <=> dUMP. ATP + dUMP <=> ADP + dUDP (R02098, EC 2.7.4.9). Catalysed by dTMP kinase: K649_10025.
* L-Pipecolate <=> Delta1-Piperideine-2-carboxylate. L-Pipecolate + NAD+ <=> Delta1-Piperideine-2-carboxylate + NADH + H+ (R02201, EC 1.5.1.1). Catalysed by 1-piperideine-2-carboxylate/1-pyrroline-2-carboxylate reductase [NAD(P)H]: K649_01770.
* L-Serine <=> 5,10-Methylenetetrahydromethanopterin. L-Serine + 5,6,7,8-Tetrahydromethanopterin <=> 5,10-Methylenetetrahydromethanopterin + Glycine + H2O (R09099, EC 2.1.2.1). Catalysed by glycine hydroxymethyltransferase: glyA.
* Chitobiose <=> N-Acetyl-D-glucosamine. Chitobiose + H2O <=> 2 N-Acetyl-D-glucosamine (R00022, EC 3.2.1.52). Catalysed by beta-N-acetylhexosaminidase: K649_01725.
* Uroporphyrinogen I <=> Coproporphyrinogen I. Uroporphyrinogen I <=> Coproporphyrinogen I + 4 CO2 (R04972, EC 4.1.1.37). Catalysed by uroporphyrinogen decarboxylase: hemE.
* Protoporphyrin <=> Magnesium protoporphyrin. ATP + Protoporphyrin + Magnesium cation + H2O <=> ADP + Orthophosphate + Magnesium protoporphyrin + 2 H+ (R03877, EC 6.6.1.1). Catalysed by magnesium chelatase subunit I: K649_10390.
* Heme <=> Heme O. Heme + H2O + trans,trans-Farnesyl diphosphate <=> Heme O + Diphosphate (R07411, EC 2.5.1.141). Catalysed by heme o synthase: K649_03190.
* Heme O <=> Heme A. Heme O + H2O + 2 Acceptor <=> Heme A + 2 Reduced acceptor (R07412, EC 1.17.99.9). Catalysed by heme a synthase: K649_03185.
* L-Proline <=> 1-Pyrroline-2-carboxylate. L-Proline + NAD+ <=> 1-Pyrroline-2-carboxylate + NADH + H+ (R01246, EC 1.5.1.1). Catalysed by 1-piperideine-2-carboxylate/1-pyrroline-2-carboxylate reductase [NAD(P)H]: K649_01770.
* L-Proline <=> 1-Pyrroline-2-carboxylate. L-Proline + NADP+ <=> 1-Pyrroline-2-carboxylate + NADPH + H+ (R01249, EC 1.5.1.1). Catalysed by 1-piperideine-2-carboxylate/1-pyrroline-2-carboxylate reductase [NAD(P)H]: K649_01770.
* Hydroxyproline <=> L-1-Pyrroline-3-hydroxy-5-carboxylate. Hydroxyproline + NAD+ <=> L-1-Pyrroline-3-hydroxy-5-carboxylate + NADH + H+ (R03291, EC 1.5.1.2). Catalysed by pyrroline-5-carboxylate reductase: K649_06385.
* Hydroxyproline <=> L-1-Pyrroline-3-hydroxy-5-carboxylate. Hydroxyproline + NADP+ <=> L-1-Pyrroline-3-hydroxy-5-carboxylate + NADPH + H+ (R03293, EC 1.5.1.2). Catalysed by pyrroline-5-carboxylate reductase: K649_06385.
* alpha-D-Ribose 1-phosphate <=> D-Ribose 5-phosphate (R01057, EC 5.4.2.2, 5.4.2.7). Catalysed by phosphoglucomutase: K649_12280; phosphopentomutase: K649_08295.
* UMP <=> UTP. UTP + H2O <=> UMP + Diphosphate (R00662, EC 3.6.1.-). Catalysed by nucleoside triphosphate pyrophosphatase: K649_11345.
* UMP <=> Uridine. UMP + H2O <=> Uridine + Orthophosphate (R00963, EC 3.1.3.5). Catalysed by 5'/3'-nucleotidase: surE, K649_05665; 5'-nucleotidase / UDP-sugar diphosphatase: K649_09310.
* UMP <=> Uracil. UMP + Diphosphate <=> Uracil + 5-Phospho-alpha-D-ribose 1-diphosphate (R00966, EC 2.4.2.9). Catalysed by uracil phosphoribosyltransferase: K649_10560; pyrimidine operon attenuation protein / uracil phosphoribosyltransferase: K649_03425.
* UMP <=> Uridine. UTP + Uridine <=> UDP + UMP (R00967). Catalysed by uridine kinase: K649_10710.
* UMP <=> Uridine. GTP + Uridine <=> GDP + UMP (R00968, EC 2.7.1.48). Catalysed by uridine kinase: K649_10710.
* UMP <=> Uridine. ITP + Uridine <=> IDP + UMP (R00970). Catalysed by uridine kinase: K649_10710.
* UMP <=> Uridine. dGTP + Uridine <=> dGDP + UMP (R01880). Catalysed by uridine kinase: K649_10710.
* UMP <=> Uridine. dTTP + Uridine <=> dTDP + UMP (R02097). Catalysed by uridine kinase: K649_10710.
* UMP <=> Uridine. dCTP + Uridine <=> dCDP + UMP (R02327). Catalysed by uridine kinase: K649_10710.
* UMP <=> Uridine. dUTP + Uridine <=> dUDP + UMP (R02332). Catalysed by uridine kinase: K649_10710.
* Riboflavin <=> FMN. FMN + H2O <=> Riboflavin + Orthophosphate (R00548, EC 3.1.3.102, 3.1.3.2). Catalysed by tartrate-resistant acid phosphatase type 5: K649_03110; FMN hydrolase / 5-amino-6-(5-phospho-D-ribitylamino)uracil phosphatase: K649_07815, K649_11045.
* Thiamin diphosphate <=> Thiamin triphosphate. Thiamin diphosphate + ADP <=> Thiamin triphosphate + AMP (R11319, EC 2.7.4.3). Catalysed by adenylate kinase: K649_09550.
* Inositol 1-phosphate <=> myo-Inositol. Inositol 1-phosphate + H2O <=> myo-Inositol + Orthophosphate (R01185, EC 3.1.3.25). Catalysed by myo-inositol-1(or 4)-monophosphatase: K649_00250.
* myo-Inositol <=> 2,4,6/3,5-Pentahydroxycyclohexanone. myo-Inositol + NAD+ <=> 2,4,6/3,5-Pentahydroxycyclohexanone + NADH + H+ (R01183, EC 1.1.1.18). Catalysed by myo-inositol 2-dehydrogenase / D-chiro-inositol 1-dehydrogenase: K649_14065.
* 2,4,6/3,5-Pentahydroxycyclohexanone <=> 3D-3,5/4-Trihydroxycyclohexane-1,2-dione. 2,4,6/3,5-Pentahydroxycyclohexanone <=> 3D-3,5/4-Trihydroxycyclohexane-1,2-dione + H2O (R02782, EC 4.2.1.44). Catalysed by inosose dehydratase: K649_14080.
* 3D-3,5/4-Trihydroxycyclohexane-1,2-dione <=> 5-Deoxy-D-glucuronate. 3D-3,5/4-Trihydroxycyclohexane-1,2-dione + H2O <=> 5-Deoxy-D-glucuronate (R08603, EC 3.7.1.22). Catalysed by 3D-(3,5/4)-trihydroxycyclohexane-1,2-dione acylhydrolase (decyclizing): K649_14085.
* 5-Deoxy-D-glucuronate <=> 2-Deoxy-5-keto-D-gluconic acid (R08503, EC 5.3.1.30). Catalysed by 5-deoxy-glucuronate isomerase: K649_01005, K649_14060.
* Menaquinone <=> Menaquinol. Menaquinone + H+ + NADH <=> Menaquinol + NAD+ (R02964, EC 1.6.5.2). Catalysed by NAD(P)H dehydrogenase (quinone): K649_05270.
* 4-Hydroxybenzoate <=> 3,4-Dihydroxybenzoate. 4-Hydroxybenzoate + Oxygen + NADPH + H+ <=> 3,4-Dihydroxybenzoate + NADP+ + H2O (R01298, EC 1.14.13.2). Catalysed by p-hydroxybenzoate 3-monooxygenase: K649_09135.
* 2-Polyprenyl-6-methoxy-1,4-benzoquinone <=> 2-Polyprenyl-3-methyl-6-methoxy-1,4-benzoquinone. 2-Polyprenyl-6-methoxy-1,4-benzoquinone + S-Adenosyl-L-methionine <=> 2-Polyprenyl-3-methyl-6-methoxy-1,4-benzoquinone + S-Adenosyl-L-homocysteine (R08774). Catalysed by demethylmenaquinone methyltransferase / 2-methoxy-6-polyprenyl-1,4-benzoquinol methylase: K649_14300.
* meso-2,6-Diaminoheptanedioate <=> UDP-N-acetylmuramoyl-L-alanyl-gamma-D-glutamyl-meso-2,6-diaminopimelate. ATP + UDP-N-acetylmuramoyl-L-alanyl-D-glutamate + meso-2,6-Diaminoheptanedioate <=> ADP + Orthophosphate + UDP-N-acetylmuramoyl-L-alanyl-gamma-D-glutamyl-meso-2,6-diaminopimelate (R02788, EC 6.3.2.13). Catalysed by UDP-N-acetylmuramoyl-L-alanyl-D-glutamate--2,6-diaminopimelate ligase: K649_10015.
* UDP-N-acetylmuramoyl-L-alanyl-gamma-D-glutamyl-meso-2,6-diaminopimelate <=> UDP-N-acetylmuramoyl-L-alanyl-D-glutamyl-6-carboxy-L-lysyl-D-alanyl-D-alanine. ATP + UDP-N-acetylmuramoyl-L-alanyl-gamma-D-glutamyl-meso-2,6-diaminopimelate + D-Alanyl-D-alanine <=> ADP + Orthophosphate + UDP-N-acetylmuramoyl-L-alanyl-D-glutamyl-6-carboxy-L-lysyl-D-alanyl-D-alanine (R04617, EC 6.3.2.10). Catalysed by UDP-N-acetylmuramoyl-tripeptide--D-alanyl-D-alanine ligase: K649_12550.
* UDP-N-acetylmuramoyl-L-alanyl-D-glutamyl-6-carboxy-L-lysyl-D-alanyl-D-alanine <=> Undecaprenyl-diphospho-N-acetylmuramoyl-L-alanyl-D-glutamyl-meso-2,6-diaminopimeloyl-D-alanyl-D-alanine. UDP-N-acetylmuramoyl-L-alanyl-D-glutamyl-6-carboxy-L-lysyl-D-alanyl-D-alanine + di-trans,poly-cis-Undecaprenyl phosphate <=> UMP + Undecaprenyl-diphospho-N-acetylmuramoyl-L-alanyl-D-glutamyl-meso-2,6-diaminopimeloyl-D-alanyl-D-alanine (R05630, EC 2.7.8.13). Catalysed by phospho-N-acetylmuramoyl-pentapeptide-transferase: K649_12540.
* Undecaprenyl-diphospho-N-acetylmuramoyl-L-alanyl-D-glutamyl-meso-2,6-diaminopimeloyl-D-alanyl-D-alanine <=> Undecaprenyl-diphospho-N-acetylmuramoyl-(N-acetylglucosamine)-L-alanyl-D-glutamyl-meso-2,6-diaminopimeloyl-D-alanyl-D-alanine. Undecaprenyl-diphospho-N-acetylmuramoyl-L-alanyl-D-glutamyl-meso-2,6-diaminopimeloyl-D-alanyl-D-alanine + UDP-N-acetyl-alpha-D-glucosamine <=> Undecaprenyl-diphospho-N-acetylmuramoyl-(N-acetylglucosamine)-L-alanyl-D-glutamyl-meso-2,6-diaminopimeloyl-D-alanyl-D-alanine + UDP (R05032, EC 2.4.1.227). Catalysed by UDP-N-acetylglucosamine--N-acetylmuramyl-(pentapeptide) pyrophosphoryl-undecaprenol N-acetylglucosamine transferase: K649_12525.
* Sucrose <=> D-Glucose + D-Fructose. Sucrose + H2O <=> D-Fructose + D-Glucose (R00801, EC 3.2.1.20). Catalysed by alpha-glucosidase: K649_01155, K649_05215, K649_12100.
* Sucrose <=> D-Fructose. Sucrose + Amylose <=> D-Fructose + Amylose (R01823, EC 2.4.1.4). Catalysed by amylosucrase: K649_01160.
* UDP-glucose <=> alpha,alpha'-Trehalose 6-phosphate. UDP-glucose + alpha-D-Glucose 6-phosphate <=> UDP + alpha,alpha'-Trehalose 6-phosphate (R02737, EC 2.4.1.15). Catalysed by trehalose 6-phosphate synthase/phosphatase: K649_08945.
* alpha,alpha'-Trehalose 6-phosphate <=> alpha,alpha-Trehalose. alpha,alpha'-Trehalose 6-phosphate + H2O <=> alpha,alpha-Trehalose + Orthophosphate (R02778, EC 3.1.3.12). Catalysed by trehalose 6-phosphate phosphatase: K649_08950; trehalose 6-phosphate synthase/phosphatase: K649_08945.
* Cellobiose <=> D-Glucose. Cellobiose + H2O <=> 2 D-Glucose (R00306, EC 3.2.1.21). Catalysed by beta-glucosidase: K649_01055, K649_05055.
* Cellodextrin <=> Cellobiose. Cellodextrin + (n-2) H2O <=> (n-2) D-Glucose + Cellobiose (R02887, EC 3.2.1.21). Catalysed by beta-glucosidase: K649_01055, K649_05055.
* beta-D-Glucoside <=> D-Glucose. beta-D-Glucoside + H2O <=> D-Glucose + ROH (R03527, EC 3.2.1.21). Catalysed by beta-glucosidase: K649_01055, K649_05055.
* D-Glucuronolactone <=> D-Glucarate. D-Glucuronolactone + NAD+ + 2 H2O <=> D-Glucarate + NADH + H+ (R02957, EC 1.2.1.3). Catalysed by aldehyde dehydrogenase (NAD+): K649_11370.
* 2,5-Dioxopentanoate <=> 2-Oxoglutarate. 2,5-Dioxopentanoate + NAD+ + H2O <=> 2-Oxoglutarate + NADH + H+ (R11768, EC 1.2.1.-). Catalysed by alpha-ketoglutaric semialdehyde dehydrogenase: K649_06525.
* O-Succinyl-L-homoserine <=> 2-Oxobutanoate. O-Succinyl-L-homoserine + H2O <=> 2-Oxobutanoate + Succinate + Ammonia (R00999, EC 2.5.1.48). Catalysed by cystathionine gamma-synthase: K649_06865.
* O-Succinyl-L-homoserine <=> L-Homocysteine. O-Succinyl-L-homoserine + Hydrogen sulfide <=> L-Homocysteine + Succinate (R01288, EC 2.5.1.48). Catalysed by cystathionine gamma-synthase: K649_06865.
* Indole-3-acetaldehyde <=> Indole-3-acetate. Indole-3-acetaldehyde + NAD+ + H2O <=> Indole-3-acetate + NADH + H+ (R02678, EC 1.2.1.3). Catalysed by aldehyde dehydrogenase (NAD+): K649_11370.
* (Indol-3-yl)acetamide <=> Indole-3-acetate. (Indol-3-yl)acetamide + H2O <=> Indole-3-acetate + Ammonia (R03096, EC 3.5.1.4). Catalysed by amidase: K649_07875, K649_11990.
* Phenylacetyl-CoA <=> Phenylacetic acid. Phenylacetyl-CoA + H2O <=> Phenylacetic acid + CoA (R09840, EC 3.1.2.-). Catalysed by acyl-CoA thioesterase: K649_06275.
* L-Formylkynurenine <=> Formylanthranilate. L-Formylkynurenine + H2O <=> Formylanthranilate + L-Alanine (R03936, EC 3.7.1.3). Catalysed by kynureninase: K649_11945.
* Formylanthranilate <=> Anthranilate. Formylanthranilate + H2O <=> Formate + Anthranilate (R00988, EC 3.5.1.9). Catalysed by arylformamidase: K649_11910; arylformamidase: K649_04565.
* Anthranilate <=> L-Kynurenine. L-Kynurenine + H2O <=> Anthranilate + L-Alanine (R00987, EC 3.7.1.3). Catalysed by kynureninase: K649_11945.
* Nicotinate D-ribonucleotide <=> Nicotinate D-ribonucleoside. Nicotinate D-ribonucleotide + H2O <=> Nicotinate D-ribonucleoside + Orthophosphate (R03346, EC 3.1.3.5). Catalysed by 5'/3'-nucleotidase: surE, K649_05665; 5'-nucleotidase / UDP-sugar diphosphatase: K649_09310.
* Nicotinate D-ribonucleoside <=> Nicotinate. Nicotinate D-ribonucleoside + Orthophosphate <=> Nicotinate + alpha-D-Ribose 1-phosphate + H+ (R02295, EC 2.4.2.1). Catalysed by purine-nucleoside phosphorylase: K649_14045; purine-nucleoside phosphorylase: deoD.
* NAD+ <=> Nicotinamide. NAD+ + Histone N6-acetyl-L-lysine + H2O <=> Nicotinamide + Histone-L-lysine + O-Acetyl-ADP-ribose + H+ (R10633, EC 2.3.1.286). Catalysed by NAD-dependent protein deacetylase/lipoamidase: K649_12350.
* NAD+ <=> Nicotinamide. NAD+ + Protein N6-acetyl-L-lysine + H2O <=> Nicotinamide + Protein lysine + O-Acetyl-ADP-ribose + H+ (R10634, EC 2.3.1.286). Catalysed by NAD-dependent protein deacetylase/lipoamidase: K649_12350.
* NAD+ <=> NADP+. NADPH + NAD+ + H+ <=> NADP+ + NADH + H+ (R13176, EC 7.1.1.1). Catalysed by proton-translocating NAD(P)+ transhydrogenase subunit alpha: K649_13080, K649_13085; proton-translocating NAD(P)+ transhydrogenase subunit beta: K649_13090.
* dGDP <=> dGTP. dGTP + Pyruvate <=> dGDP + Phosphoenolpyruvate (R01858, EC 2.7.1.40). Catalysed by pyruvate kinase: K649_07210.
* dGDP <=> dGMP. ATP + dGMP <=> ADP + dGDP (R02090, EC 2.7.4.8). Catalysed by guanylate kinase: gmk.
* dCDP <=> dCMP. ATP + dCMP <=> ADP + dCDP (R01665, EC 2.7.4.25). Catalysed by CMP/dCMP kinase: K649_02015.
* Links Enzyme N6-(lipoyl)lysine + 4-Methyl-2-oxopentanoate and [Dihydrolipoyllysine-residue (2-methylpropanoyl)transferase] S-(3-methylbutanoyl)dihydrolipoyllysine. 4-Methyl-2-oxopentanoate + Enzyme N6-(lipoyl)lysine <=> [Dihydrolipoyllysine-residue (2-methylpropanoyl)transferase] S-(3-methylbutanoyl)dihydrolipoyllysine + CO2 (R01702, EC 1.2.4.4). Catalysed by 2-oxoisovalerate dehydrogenase E1 component subunit alpha: K649_10930; 2-oxoisovalerate dehydrogenase E1 component subunit beta: K649_10925.
* L-Alanine <=> Pyruvate. L-Alanine + NAD+ + H2O <=> Pyruvate + Ammonia + NADH + H+ (R00396, EC 1.4.1.1). Catalysed by alanine dehydrogenase: K649_08800.
* L-Alanine <=> D-Alanine (R00401, EC 5.1.1.1). Catalysed by alanine racemase: K649_00625.
* 2,3-Dihydroxytoluene <=> 2-Hydroxy-6-keto-2,4-heptadienoate. 2,3-Dihydroxytoluene + Oxygen <=> 2-Hydroxy-6-keto-2,4-heptadienoate (R04089, EC 1.13.11.2). Catalysed by catechol 2,3-dioxygenase: K649_09805; catechol 2,3-dioxygenase: K649_05060.
* 4-Guanidinobutanamide <=> 4-Guanidinobutanoate. 4-Guanidinobutanamide + H2O <=> 4-Guanidinobutanoate + Ammonia (R03180, EC 3.5.1.4). Catalysed by amidase: K649_07875, K649_11990.
* Indole <=> L-Tryptophan. L-Serine + Indole <=> L-Tryptophan + H2O (R00674, EC 4.2.1.20). Catalysed by tryptophan synthase alpha chain: trpA; tryptophan synthase beta chain: K649_15005.
* Pyridoxal phosphate <=> Pyridoxamine phosphate. Pyridoxamine phosphate + H2O + Oxygen <=> Pyridoxal phosphate + Ammonia + Hydrogen peroxide (R00277, EC 1.4.3.5). Catalysed by pyridoxamine 5'-phosphate oxidase: K649_08085.
* Pyridoxamine phosphate <=> Pyridoxamine. ATP + Pyridoxamine <=> ADP + Pyridoxamine phosphate (R02493, EC 2.7.1.35). Catalysed by pyridoxine kinase: K649_09995.
* 2-Dehydro-3-deoxy-D-gluconate <=> (4S)-4,6-Dihydroxy-2,5-dioxohexanoate. 2-Dehydro-3-deoxy-D-gluconate + NAD+ <=> (4S)-4,6-Dihydroxy-2,5-dioxohexanoate + NADH + H+ (R01542, EC 1.1.1.127). Catalysed by 2-dehydro-3-deoxy-D-gluconate 5-dehydrogenase: K649_01000.
* O-Phospho-L-serine <=> L-Cysteine. O-Phospho-L-serine + Hydrogen sulfide <=> L-Cysteine + Orthophosphate (R07274, EC 2.5.1.47). Catalysed by cysteine synthase: K649_14285.
* Thiamine <=> Thiamin monophosphate. ATP + Thiamine <=> ADP + Thiamin monophosphate (R02134, EC 2.7.1.89). Catalysed by thiamine kinase: K649_10565.
* Thymidine <=> dTMP. ATP + Thymidine <=> ADP + dTMP (R01567, EC 2.7.1.21). Catalysed by thymidine kinase: K649_06425.
* dTTP <=> dTMP. dTTP + H2O <=> dTMP + Diphosphate (R11323, EC 3.6.1.-). Catalysed by nucleoside triphosphate pyrophosphatase: K649_11345.
* Thymidine <=> dTMP. dTMP + H2O <=> Thymidine + Orthophosphate (R01569, EC 3.1.3.5). Catalysed by 5'/3'-nucleotidase: surE, K649_05665; 5'-nucleotidase / UDP-sugar diphosphatase: K649_09310.
* 3-Hydroxypimeloyl-CoA <=> 3-Oxopimeloyl-CoA. 3-Hydroxypimeloyl-CoA + NAD+ <=> 3-Oxopimeloyl-CoA + NADH + H+ (R05305, EC 1.1.1.35). Catalysed by 3-hydroxyacyl-CoA dehydrogenase: K649_15235.
* 3-Oxopimeloyl-CoA <=> Glutaryl-CoA. 3-Oxopimeloyl-CoA + CoA <=> Glutaryl-CoA + Acetyl-CoA (R05586, EC 2.3.1.16). Catalysed by acetyl-CoA acyltransferase: K649_11205.
* Biotin <=> Biotinyl-5'-AMP. ATP + Biotin <=> Diphosphate + Biotinyl-5'-AMP (R01074, EC 6.3.4.15). Catalysed by BirA family transcriptional regulator, biotin operon repressor / biotin---[acetyl-CoA-carboxylase] ligase: K649_10300.
* Biotinyl-5'-AMP <=> Holo-[carboxylase]. Biotinyl-5'-AMP + Apo-[carboxylase] <=> AMP + Holo-[carboxylase] (R05145, EC 6.3.4.15). Catalysed by BirA family transcriptional regulator, biotin operon repressor / biotin---[acetyl-CoA-carboxylase] ligase: K649_10300.
* Allantoate <=> (S)-Ureidoglycine. Allantoate + H2O <=> (S)-Ureidoglycine + Ammonia + CO2 (R02423, EC 3.5.3.9). Catalysed by allantoate deiminase: K649_06605.
* (S)-Ureidoglycine <=> (S)-Ureidoglycolate. (S)-Ureidoglycine + H2O <=> (S)-Ureidoglycolate + Ammonia (R05554, EC 3.5.3.26). Catalysed by (S)-ureidoglycine aminohydrolase: K649_06595.
* (S)-Ureidoglycolate <=> Ammonia + Glyoxylate. (S)-Ureidoglycolate + H2O <=> Glyoxylate + 2 Ammonia + CO2 (R00469, EC 3.5.1.116). Catalysed by ureidoglycolate amidohydrolase: K649_06590.
* Starch <=> Dextrin. Starch <=> Dextrin + Maltose (R02112, EC 3.2.1.1, 3.2.1.133). Catalysed by cyclomaltodextrinase / maltogenic alpha-amylase / neopullulanase: K649_07990, K649_12075; maltose alpha-D-glucosyltransferase / alpha-amylase: K649_08955.
* Cyclomaltodextrin <=> Maltodextrin. Cyclomaltodextrin + H2O <=> Maltodextrin (R03122, EC 3.2.1.54). Catalysed by cyclomaltodextrinase / maltogenic alpha-amylase / neopullulanase: K649_07990, K649_12075.
* Maltodextrin <=> Maltose. Maltodextrin + H2O <=> Maltose (R11262, EC 3.2.1.1, 3.2.1.133). Catalysed by cyclomaltodextrinase / maltogenic alpha-amylase / neopullulanase: K649_07990, K649_12075; maltose alpha-D-glucosyltransferase / alpha-amylase: K649_08955.
* Maltose <=> D-Glucose. Maltose + H2O <=> 2 D-Glucose (R00028, EC 3.2.1.20). Catalysed by alpha-glucosidase: K649_01155, K649_05215, K649_12100.
* Maltose <=> alpha,alpha-Trehalose (R01557, EC 5.4.99.16). Catalysed by maltose alpha-D-glucosyltransferase / alpha-amylase: K649_08955.
* Maltose <=> D-Glucose. Amylose + n D-Glucose <=> n Maltose (R05196, EC 2.4.1.25). Catalysed by 4-alpha-glucanotransferase: K649_05250.
* 4a-Hydroxytetrahydrobiopterin <=> Dihydrobiopterin. 4a-Hydroxytetrahydrobiopterin <=> Dihydrobiopterin + H2O (R04734, EC 4.2.1.96). Catalysed by 4a-hydroxytetrahydrobiopterin dehydratase: K649_14885.
* Tetrahydrobiopterin <=> 7,8-Dihydrobiopterin. Tetrahydrobiopterin + NADP+ <=> 7,8-Dihydrobiopterin + NADPH + H+ (R11765, EC 1.5.1.3). Catalysed by dihydrofolate reductase: K649_13285.
* Naringenin <=> Naringenin 7-O-beta-D-glucoside. Naringenin 7-O-beta-D-glucoside + H2O <=> Naringenin + beta-D-Glucose (R13081, EC 3.2.1.21). Catalysed by beta-glucosidase: K649_01055, K649_05055.
* (S)-3-Sulfolactate <=> 3-Sulfopyruvate. (S)-3-Sulfolactate + NAD+ <=> 3-Sulfopyruvate + NADH + H+ (R05693, EC 1.1.1.310). Catalysed by (S)-sulfolactate dehydrogenase: K649_10225.
* (2R)-3-Sulfolactate <=> 3-Sulfopyruvate. (2R)-3-Sulfolactate + NADP+ <=> 3-Sulfopyruvate + NADPH + H+ (R07137, EC 1.1.1.338). Catalysed by (2R)-3-sulfolactate dehydrogenase (NADP+): K649_10230.
* (2R)-3-Sulfolactate <=> Pyruvate. (2R)-3-Sulfolactate <=> Pyruvate + HSO3- (R07633, EC 4.4.1.24). Catalysed by (2R)-sulfolactate sulfo-lyase subunit alpha: K649_10215; (2R)-sulfolactate sulfo-lyase subunit beta: K649_10220.
* (S)-4-Hydroxymandelonitrile <=> Dhurrin. Dhurrin + H2O <=> (S)-4-Hydroxymandelonitrile + beta-D-Glucose (R10035, EC 3.2.1.21). Catalysed by beta-glucosidase: K649_01055, K649_05055.
* Reduced FMN <=> Prenylated FMNH2. Dimethylallyl phosphate + Reduced FMN <=> Prenylated FMNH2 + Orthophosphate (R11225, EC 2.5.1.129). Catalysed by flavin prenyltransferase: K649_01880.
* L-Ribulose 5-phosphate <=> L-Ribulose. ATP + L-Ribulose <=> ADP + L-Ribulose 5-phosphate (R02439, EC 2.7.1.16). Catalysed by L-ribulokinase: K649_12255.
* Molybdoenzyme molybdenum cofactor <=> Guanylyl molybdenum cofactor. Molybdoenzyme molybdenum cofactor + GTP <=> Guanylyl molybdenum cofactor + Diphosphate (R11581, EC 2.7.7.77). Catalysed by molybdenum cofactor guanylyltransferase: K649_09945.
* Molybdoenzyme molybdenum cofactor <=> Cytidylyl molybdenum cofactor. Molybdoenzyme molybdenum cofactor + CTP <=> Cytidylyl molybdenum cofactor + Diphosphate (R11582, EC 2.7.7.76). Catalysed by molybdenum cofactor cytidylyltransferase: K649_06565.
* 5-Oxoproline <=> L-Glutamate. ATP + 5-Oxoproline + 2 H2O <=> ADP + Orthophosphate + L-Glutamate (R00251, EC 3.5.2.9). Catalysed by 5-oxoprolinase (ATP-hydrolysing) subunit A: K649_12165.
* Propanoate <=> Propanoyl-CoA. ATP + Propanoate + CoA <=> AMP + Diphosphate + Propanoyl-CoA (R00925, EC 6.2.1.1). Catalysed by acetyl-CoA synthetase: K649_06160, K649_06165, K649_06170, K649_11425.
* D-Tagatose 6-phosphate <=> D-Tagatose 1,6-bisphosphate. D-Tagatose 6-phosphate + ATP <=> D-Tagatose 1,6-bisphosphate + ADP (R03236, EC 2.7.1.11). Catalysed by 6-phosphofructokinase 1: K649_02725, K649_06035.
* D-Tagatose 1,6-bisphosphate <=> D-Glyceraldehyde 3-phosphate. D-Tagatose 1,6-bisphosphate <=> Glycerone phosphate + D-Glyceraldehyde 3-phosphate (R01069, EC 4.1.2.40). Catalysed by tagatose 1,6-diphosphate aldolase: K649_03430, K649_10260.
* D-Tagatose 6-phosphate <=> D-Tagatose 1,6-bisphosphate. CTP + D-Tagatose 6-phosphate <=> CDP + D-Tagatose 1,6-bisphosphate (R03237, EC 2.7.1.11). Catalysed by 6-phosphofructokinase 1: K649_02725, K649_06035.
* D-Tagatose 6-phosphate <=> D-Tagatose 1,6-bisphosphate. UTP + D-Tagatose 6-phosphate <=> UDP + D-Tagatose 1,6-bisphosphate (R03238, EC 2.7.1.11). Catalysed by 6-phosphofructokinase 1: K649_02725, K649_06035.
* D-Tagatose 6-phosphate <=> D-Tagatose 1,6-bisphosphate. ITP + D-Tagatose 6-phosphate <=> IDP + D-Tagatose 1,6-bisphosphate (R03239, EC 2.7.1.11). Catalysed by 6-phosphofructokinase 1: K649_02725, K649_06035.
* myo-Inositol 4-phosphate <=> myo-Inositol. myo-Inositol 4-phosphate + H2O <=> myo-Inositol + Orthophosphate (R01186, EC 3.1.3.25). Catalysed by myo-inositol-1(or 4)-monophosphatase: K649_00250.
* Agmatine <=> N-Carbamoylputrescine. Agmatine + H2O <=> N-Carbamoylputrescine + Ammonia (R01416, EC 3.5.3.12). Catalysed by agmatine deiminase: K649_06870.
* N-Carbamoylputrescine <=> Putrescine. N-Carbamoylputrescine + H2O <=> Putrescine + CO2 + Ammonia (R01152, EC 3.5.1.53). Catalysed by N-carbamoylputrescine amidase: K649_06875.
